One subsystem of SRR9220193.asm1 (Gibbons-Lab/2021_microbiome_course_data), a genome-scale metabolic model of an organism or community that the file does not name: 3 reactions and 7 genes.
The model file names no subsystems; reactions are grouped by the subsystem or pathway that their identifiers have in BiGG, VMH, KEGG or MetaCyc, so a group may be only a fragment of its pathway.

- 2-Methylprop-2-enoyl-CoA + H2O + H+ <-> S 3 Hydroxyisobutyryl CoA C25H38N7O18P3S in the cytosol. Enoyl CoA hydratase  bacterial (EC 4.2.1.17), no gene assigned.
- 3-Hydroxy-2-methylpropanoate + Nicotinamide adenine dinucleotide -> H+ + S Methylmalonate semialdehyde + Nicotinamide adenine dinucleotide - reduced in the cytosol. 3 hydroxyacyl CoA dehydrogenase, no gene assigned.
- Acetyl-CoA + 17 H+ + 6 Malonyl CoA + 12 Nicotinamide adenine dinucleotide phosphate - reduced -> 6 CO2 + 7 Coenzyme A + 5 H2O + 12 Nicotinamide adenine dinucleotide phosphate + Tetradecanoate (n-C14:0) in the cytosol. B-ketoacyl synthetase (n-C14:0) (EC 2.3.1.41), encoded by (k141_131_42 and k141_131_43 and k141_131_44 and k141_131_46 and k141_99_7) or (k141_131_40 and k141_131_42 and k141_131_43 and k141_131_44 and k141_131_46 and k141_73_10).

Genes: k141_131_42, k141_131_43, k141_131_44, k141_131_46, k141_99_7, k141_131_40, k141_73_10

Subsystem: Lipids